Pathway: Biosynthesis of vancomycin group antibiotics - Rhodococcus sp. DMU1
KEGG pathway rhdm01055
Organism: Rhodococcus sp. DMU1 (Prokaryotes > Bacteria > Actinomycetota > Rhodococcus)
Derived from the reference map by orthology, which does not show that the pathway is active here.
Only part of this genome's gene assignments is listed here.
Class: Metabolism > Metabolism of terpenoids and polyketides

## Reactions
- dTDP-glucose => dTDP-4-oxo-6-deoxy-D-glucose. dTDP-glucose <=> dTDP-4-oxo-6-deoxy-D-glucose + H2O (R06513, EC 4.2.1.46). Catalysed by dTDP-glucose 4,6-dehydratase: rfbB (HFP48_01650).
